One subsystem of model (segrelab/GEM-hot1a3), a genome-scale metabolic model of an organism or community that the file does not name: 3 reactions and 3 genes.
The model file names no subsystems; reactions are grouped by the subsystem or pathway that their identifiers have in BiGG, VMH, KEGG or MetaCyc, so a group may be only a fragment of its pathway.

reaction | equation | compartment | EC | gene rule | PMID
alanine racemase | L-Alanine ⇌ D-Alanine | cytosol | 5.1.1.1 | ACZ81_RS02425 | -
D-Alanine:2-oxoglutarate aminotransferase | 2-Oxoglutarate + D-Alanine ⇌ Pyruvate + D-Glutamate | cytosol | 2.6.1.21 | ACZ81_RS11185 | -
D-AlanineD-Alanine ligase (ADP-forming) | ATP + 2 D-Alanine → ADP + Phosphate + H+ + Ala-Ala | cytosol | 6.3.2.4 | ACZ81_RS14755 | -

Subsystem: D-Alanine metabolism